One subsystem of 856.21 (emmamglass/Bacterial_Pathogens_GENRE_Database), a genome-scale metabolic model of Fusobacterium varium: 17 reactions and 30 genes.
The model file names no subsystems; reactions are grouped by the subsystem or pathway that their identifiers have in BiGG, VMH, KEGG or MetaCyc, so a group may be only a fragment of its pathway.
Gene identifiers with a prefix, such as fva:FV113G1_07800, appear to be sequence matches in KEGG and can belong to other species.

reaction | equation | compartment | EC | gene rule | PMID
Glycoside Hydrolase Family 77 Protein, Located In Cytosol | Maltose ⇌ D-Glucose + Amylose | cytosol | 2.4.1.25 | fva:FV113G1_07800 | -
D-Glucoside glucohydrolase | D-Glucoside + H2O ⇌ ROH + D-Glucose | cytosol | 3.2.1.21 | now:GBF35_11770 | -
1,4-alpha-D-Glucan:orthophosphate alpha-D-glucosyltransferase | Glucose-1-phosphate + Amylose ⇌ Starch + Phosphate | cytosol | 2.4.1.1 | fva:FV113G1_07800 or let:O77CONTIG1_04657 or pfu:PF1108 or fva:FV113G1_07790 | -
R09995 | H2O + Starch ⇌ TRHL | cytosol | - | fva:FV113G1_27640 | -
rxn11965 | TRHL + Protein N-pros-phosphohistidine ⇌ Trehalose 6-phosphate + Protein histidine | cytosol | 2.7.1.69 | lsz:JCM16776_1699 or ful:C4N20_15545 or hhl:Halha_1457 | -
Alpha,Alpha-Trehalose-6-Phosphate Phosphoglucohydrolase | H2O + Trehalose 6-phosphate ⇌ ALPHA-D-GLUCOSE + 6-O-phosphonato-alpha-D-glucopyranose | cytosol | 3.2.1.122 | ful:C4N20_08455 or fva:FV113G1_03940 | -
Maltose-6'-phosphate 6-phosphoglucohydrolase | H2O + maltose-6-phosphate ⇌ ALPHA-D-GLUCOSE + 6-O-phosphonato-alpha-D-glucopyranose | cytosol | 3.2.1.122 | ful:C4N20_08455 or fva:FV113G1_03940 | -
Protein-N(pai)-phosphohistidine:sugar N(pai)-phosphotransferase | Maltose + Protein N-pros-phosphohistidine ⇌ maltose-6-phosphate + Protein histidine | cytosol | 2.7.1.69 | lsz:JCM16776_1699 or cfq:C2U38_17725 or ful:C4N20_15545 or fva:FV113G1_03950 or fva:FV113G1_05210 or too:C7K38_07900 or hhl:Halha_1457 or ful:C4N20_03375 or ful:C4N20_08450 | -
beta-D-Glucose 1-phosphate 1,6-phosphomutase | beta-D-Glucose 1-phosphate ⇌ beta-D-Glucose 6-phosphate | cytosol | 5.4.2.6 | cbei:LF65_01915 | -
D-xylose xylohydrolase | H2O → beta-D-Xylose | cytosol | 3.2.1.37 | roc:HF520_00670 or plut:EI981_01745 or hol:HORIV_58920 or ccb:Clocel_1431 | -
Adenosine Diphosphate Glucose Pyrophosphorylase | ATP + Glucose-1-phosphate → PPi + ADPglucose | cytosol | 2.7.7.27 | fva:FV113G1_07760 or fva:FV113G1_07770 | -
Cellobiose Glucohydrolase | H2O + CELB ⇌ 2 beta-D-Glucose | cytosol | 3.2.1.21 | now:GBF35_11770 | -
1,4-alpha-D-glucan glucohydrolase | H2O → beta-D-Glucose | cytosol | 3.2.1.21, 3.2.1.3 | now:GBF35_11770 | -
UDP-glucose:glycogen 4-alpha-D-glucosyltransferase | UDP → UDP-glucose | cytosol | 2.4.1.11, 2.4.1.12, 2.4.1.168 | cbx:Cenrod_2282 or tag:Tagg_0641 or slac:SKTS_32390 | -
Hexokinase | FRUCTOSE + ATP ⇌ ADP + H+ + 6-O-phosphonato-beta-D-fructofuranose | cytosol | 2.7.1.1, 2.7.1.4 | fva:FV113G1_03150 | -
UDP glucuronic epimerase | UDPglucuronate ⇌ UDPgalacturonate | cytosol | 5.1.3.6 | fva:FV113G1_10710 | -
Ctp:Alpha-D-Glucose-1-Phosphate Cytidylyltransferase | CTP + Glucose-1-phosphate ⇌ CDP-glucose + PPi | cytosol | 2.7.7.33 | fva:FV113G1_10300 | -

Genes: fva:FV113G1_07800, let:O77CONTIG1_04657, pfu:PF1108, fva:FV113G1_07790, cbei:LF65_01915, lsz:JCM16776_1699, ful:C4N20_15545, hhl:Halha_1457, cfq:C2U38_17725, fva:FV113G1_03950, fva:FV113G1_05210, too:C7K38_07900, ful:C4N20_03375, ful:C4N20_08450, roc:HF520_00670, plut:EI981_01745, hol:HORIV_58920, ccb:Clocel_1431, fva:FV113G1_07760, fva:FV113G1_07770, now:GBF35_11770, cbx:Cenrod_2282, tag:Tagg_0641, slac:SKTS_32390, ful:C4N20_08455, fva:FV113G1_03940, fva:FV113G1_03150, fva:FV113G1_27640, fva:FV113G1_10710, fva:FV113G1_10300

Subsystem: Starch and sucrose metabolism